Path2Models BMID000000140373: Purine metabolism
Organism: Thermoplasma acidophilum (strain ATCC 25905 / DSM 1728 / JCM 9062 / NBRC 15155 / AMRC-C165)
45 reactions and 55 genes.
The model assigns no subsystems; reactions are grouped by the KEGG pathway of their KEGG reaction, so a group may be only a fragment of its pathway. Arrows are two-way because the pipeline did not curate directions.

reaction | equation | compartment | EC | gene rule | PMID
ATP:pyruvate 2-O-phosphotransferase | pyruvate + ATP <-> H(+) + ADP + phosphoenolpyruvate | intracellular | 2.7.1.40 | Ta0896 or Ta1113 | -
GTP:pyruvate 2-O-phosphotransferase | H(+) + pyruvate + GTP <-> H(+) + GDP(2-) + phosphoenolpyruvate | intracellular | 2.7.1.40 | Ta0896 or Ta1113 | -
2'-Deoxyguanosine 5'-diphosphate:oxidized-thioredoxin 2'-oxidoreductase | thioredoxin + GDP(2-) <-> thioredoxin disulfide + H2O + dGDP | intracellular | 1.17.4.1 | Ta1475 | -
ATP:dGDP phosphotransferase | H(+) + ATP + dGDP <-> dGTP(3-) + ADP | intracellular | 2.7.4.6 | Ta1113 or Ta0896 | -
Deoxyguanosine 5'-triphosphate:DNA deoxynucleotidyltransferase (DNA-directed) | diphosphate(3-) + DNA <-> dGTP(3-) + DNA | intracellular | 2.7.7.7 | Ta0036m or Ta0222 or Ta0450 or Ta0907 or Ta1038 or Ta1376 | -
2'-Deoxyguanosine 5'-triphosphate diphosphohydrolase | H2O + dGTP(3-) <-> H(+) + diphosphate(3-) + dGMP(2-) | intracellular | 3.5.4.25, 3.6.1.-, 3.6.1.19, 3.6.1.23, 3.6.1.55, 3.6.1.56 | Ta0325 | -
5-phosphoribosylamine:diphosphate phospho-alpha-D-ribosyltransferase (glutamate-amidating) | H2O + L-glutamine zwitterion + 5-phosphoribosyl diphosphate <-> diphosphate(3-) + 5-phosphonato-D-ribosylaminium(1-) + L-glutamate | intracellular | 2.4.2.14 | Ta1242 | -
Xanthosine-5'-phosphate:L-glutamine amido-ligase (AMP-forming) | H2O + 5'-xanthylate(2-) + ATP + L-glutamine zwitterion <-> 2 H(+) + diphosphate(3-) + GMP(3-) + AMP + L-glutamate | intracellular | 6.3.4.1, 6.3.5.2 | Ta0944m or Ta1361 | -
5'-Phosphoribosylformylglycinamide:L-glutamine amido-ligase (ADP-forming) | H2O + ATP + L-glutamine zwitterion + N(2)-formyl-N(1)-(5-phospho-D-ribosyl)glycinamide(2-) <-> H(+) + 2-(Formamido)-N1-(5-prime-phosphoribosyl)acetamidine + ADP + L-glutamate + phosphate | intracellular | 6.3.5.3 | Ta1044m or Ta1066 or Ta1318m | -
2-(Formamido)-N1-(5-phosphoribosyl)acetamidine cyclo-ligase (ADP-forming) | H(+) + ATP + 2-(Formamido)-N1-(5-prime-phosphoribosyl)acetamidine <-> H(+) + 5-amino-1-(5-phosphonato-D-ribosyl)imidazol-3-ium + ADP + phosphate | intracellular | 6.3.3.1 | Ta0090 | -
5-amino-1-(5-phospho-D-ribosyl)imidazole:carbon-dioxide ligase (ADP-forming) | 2 H(+) + 5-carboxylatoamino-1-(5-O-phosphonato-D-ribosyl)imidazole(3-) + ADP + phosphate <-> ATP + 5-amino-1-(5-phosphonato-D-ribosyl)imidazol-3-ium + bicarbonate | intracellular | 6.3.4.18 | Ta1107 | -
Xanthosine-5'-phosphate:ammonia ligase (AMP-forming) | 2 H(+) + diphosphate(3-) + GMP(3-) + AMP <-> NH4(+) + 5'-xanthylate(2-) + ATP | intracellular | 6.3.4.1, 6.3.5.2 | Ta0944m or Ta1361 | -
ATP:carbamate phosphotransferase | 2 H(+) + carbamoyl phosphate(2-) + ADP <-> CO(2) + NH4(+) + ATP | intracellular | 2.7.2.2 | Ta1350m | -
IMP:NAD+ oxidoreductase | H(+) + NADH(2-) + 5'-xanthylate(2-) <-> IMP(2-) + H2O + NAD(+) | intracellular | 1.1.1.205 | Ta0219 | -
IMP:L-aspartate ligase (GDP-forming) | H(+) + IMP(2-) + L-aspartate(1-) + GTP <-> 2 H(+) + GDP(2-) + N(6)-(1,2-dicarboxylatoethyl)-AMP(4-) + phosphate | intracellular | 6.3.4.4 | Ta1367m | -
N6-(1,2-dicarboxyethyl)AMP AMP-lyase (fumarate-forming) | AMP + fumarate(2-) <-> N(6)-(1,2-dicarboxylatoethyl)-AMP(4-) | intracellular | 4.3.2.2 | Ta0523 | -
ATP:GDP phosphotransferase | H(+) + GTP + ADP <-> ATP + GDP(2-) | intracellular | 2.7.4.6, 2.7.4.8 | Ta1113 or Ta0896 | -
Inosine 5'-triphosphate pyrophosphohydrolase | H2O + ITP(3-) <-> H(+) + diphosphate(3-) + IMP(2-) | intracellular | 3.6.1.-, 3.6.1.19, 3.6.1.8 | Ta0325 | -
IMP 1,2-hydrolase (decyclizing) | IMP(2-) + H2O <-> 5-formamido-1-(5-phospho-D-ribosyl)imidazole-4-carboxamide(2-) | intracellular | 2.1.2.3, 3.5.4.10 | Ta0060 | -
10-Formyltetrahydrofolate:5'-phosphoribosyl-5-amino-4-imidazolecarboxamide formyltransferase | 10-formyltetrahydrofolate(2-) + 5-amino-1-(5-phospho-D-ribosyl)imidazole-4-carboxamide(2-) <-> 5-formamido-1-(5-phospho-D-ribosyl)imidazole-4-carboxamide(2-) + (6S)-5,6,7,8-tetrahydrofolate | intracellular | 2.1.2.3 | Ta0060 or Ta0082 or Ta1478 | -
5-formaminoimidazole-4-carboxamide-1-beta-D-ribofuranosyl 5'-monophosphate synthetase | ATP + 5-amino-1-(5-phospho-D-ribosyl)imidazole-4-carboxamide(2-) + formate <-> 5-formamido-1-(5-phospho-D-ribosyl)imidazole-4-carboxamide(2-) + ADP + phosphate | intracellular | 6.3.4.- | Ta0060 | -
10-Formyltetrahydrofolate:5'-phosphoribosylglycinamide formyltransferase | H(+) + N(2)-formyl-N(1)-(5-phospho-D-ribosyl)glycinamide(2-) + (6S)-5,6,7,8-tetrahydrofolate <-> 10-formyltetrahydrofolate(2-) + N(1)-(5-phospho-D-ribosyl)glycinamide(1-) | intracellular | 2.1.2.2 | Ta0082 or Ta0060 or Ta1478 | -
5-Phospho-D-ribosylamine:glycine ligase (ADP-forming) | H(+) + N(1)-(5-phospho-D-ribosyl)glycinamide(1-) + ADP + phosphate <-> glycine + ATP + 5-phosphonato-D-ribosylaminium(1-) | intracellular | 6.3.4.13 | Ta0595m | -
5-Formiminotetrahydrofolate:glycine N-formiminotransferase | glycine + 5-formimidoyltetrahydrofolate(2-) <-> N-formimidoylglycine zwitterion + (6S)-5,6,7,8-tetrahydrofolate | intracellular | 2.1.2.4 | Ta1476 | -
ATP:polynucleotide adenylyltransferase | ATP + A 3'-phosphopolynucleotide <-> diphosphate(3-) + A 3'-phosphopolynucleotide | intracellular | 2.7.7.19, 2.7.7.48, 2.7.7.6 | Ta0389 or Ta0390 or Ta0391 or Ta0392 or Ta0431 or Ta1030 or Ta1089m or Ta1090 or Ta1160 or Ta1295a or Ta1298 or Ta1416 or Ta1006 | -
GTP:RNA guanylyltransferase (DNA-directed) | A 3'-phosphopolynucleotide + GTP <-> diphosphate(3-) + A 3'-phosphopolynucleotide | intracellular | 2.7.7.48, 2.7.7.6 | Ta0389 or Ta0390 or Ta0391 or Ta0392 or Ta0431 or Ta1030 or Ta1089m or Ta1090 or Ta1160 or Ta1295a or Ta1298 or Ta1416 or Ta1006 | -
Deoxyadenosine 5'-triphosphate:DNA deoxynucleotidyltransferase (DNA-directed) | diphosphate(3-) + DNA <-> dATP + DNA | intracellular | 2.7.7.7 | Ta0036m or Ta0222 or Ta0450 or Ta0907 or Ta1038 or Ta1376 | -
ATP:dADP phosphotransferase | ATP + dADP <-> dATP + ADP | intracellular | 2.7.4.6 | Ta1113 or Ta0896 | -
dATP:pyruvate 2-O-phosphotransferase | pyruvate + dATP <-> H(+) + dADP + phosphoenolpyruvate | intracellular | 2.7.1.40 | Ta0896 or Ta1113 | -
2'-Deoxyadenosine 5'-diphosphate:oxidized-thioredoxin 2'-oxidoreductase | thioredoxin + ADP <-> thioredoxin disulfide + H2O + dADP | intracellular | 1.17.4.1 | Ta1475 | -
ATP:dAMP phosphotransferase | dADP + ADP <-> ATP + dAMP | intracellular | 2.7.4.11, 2.7.4.3 | Ta1247 | -
dGTP:pyruvate 2-O-phosphotransferase | pyruvate + dGTP(3-) <-> H(+) + dGDP + phosphoenolpyruvate | intracellular | 2.7.1.40 | Ta0896 or Ta1113 | -
GTP diphosphohydrolase (diphosphate-forming) | H2O + GTP <-> H(+) + diphosphate(3-) + GMP(3-) | intracellular | 3.5.4.25, 3.6.1.19, 3.6.1.55, 3.6.1.8, 3.6.1.9 | Ta0325 | -
XTP pyrophosphohydrolase | H(+) + diphosphate(3-) + 5'-xanthylate(2-) <-> XTP(3-) + H2O | intracellular | 3.6.1.-, 3.6.1.19 | Ta0325 | -
2'-Deoxyinosine-5'-triphosphate pyrophosphohydrolase | dITP + H2O <-> H(+) + diphosphate(3-) + dIMP | intracellular | 3.6.1.-, 3.6.1.19 | Ta0325 | -
ATP:D-ribose-5-phosphate diphosphotransferase | H(+) + AMP + 5-phosphoribosyl diphosphate <-> ATP + D-ribose 5-phosphate | intracellular | 2.7.6.1 | Ta0119m | -
D-Ribose 1,5-phosphomutase | alpha-D-ribose 1-phosphate(2-) <-> D-ribose 5-phosphate | intracellular | 5.4.2.2, 5.4.2.7 | Ta0568 | -
1-(5'-Phosphoribosyl)-5-amino-4-(N-succinocarboxamide)-imidazole AMP-lyase | (2S)-2-[5-amino-1-(5-O-phosphonato-beta-D-ribosyl)imidazole-4-carboxamido]succinate <-> 5-amino-1-(5-phospho-D-ribosyl)imidazole-4-carboxamide(2-) + fumarate(2-) | intracellular | 4.3.2.2 | Ta0523 | -
1-(5-Phosphoribosyl)-5-amino-4-carboxyimidazole:L-aspartate ligase (ADP-forming) | H(+) + (2S)-2-[5-amino-1-(5-O-phosphonato-beta-D-ribosyl)imidazole-4-carboxamido]succinate + ADP + phosphate <-> ATP + L-aspartate(1-) + 5-amino-1-(5-phosphonato-D-ribosyl)imidazole-4-carboxylate | intracellular | 6.3.2.6 | Ta0309 | -
5-carboxyamino-1-(5-phospho-D-ribosyl)imidazole carboxymutase | 5-amino-1-(5-phosphonato-D-ribosyl)imidazole-4-carboxylate <-> 5-carboxylatoamino-1-(5-O-phosphonato-D-ribosyl)imidazole(3-) | intracellular | 5.4.99.18 | Ta0303m | -
ATP:ADP phosphatransferase | ATP + ADP <-> ATP + ADP | intracellular | 2.4.2.12, 2.7.4.6, 3.6.4.10 | Ta1113 or Ta0896 | -
ATP:AMP phosphotransferase | AMP + ATP <-> 2 ADP | intracellular | 2.7.4.3 | Ta1247 | -
ATP:IDP phosphotransferase | H(+) + ATP + IDP <-> ITP(3-) + ADP | intracellular | 2.7.4.6 | Ta1113 | -
ATP:dIDP phosphotransferase | dIDP + ATP <-> dITP + ADP | intracellular | 2.7.4.6 | Ta1113 | -
ATP phosphohydrolase | H2O + ATP <-> H(+) + ADP + phosphate | intracellular | 3.6.3.6 | Ta0998 or Ta0001 or Ta0001z or Ta0002 or Ta0003 or Ta0004 or Ta0005 or Ta0006 or Ta0007a or Ta0008 | -